Organism: Saccharomyces cerevisiae
Category: Metabolic

Summary
The biosynthesis of cardiolipin (CL) begins in the endoplasmic reticulum. Glycerone phosphate interacts with an NADPH resulting in the release of NADP and glycerol 3-phosphate. Glycerol 3-phosphate reacts with glycerol-3-phosphate O-acyltransferase resulting in the release of 1-acyl-sn-glycerol 3-phosphate (lysophosphatidic acid or LysoPA). The resulting compound reacts with an acyl-CoA via lysophosphatidate acyltransferase, resulting in the release of a phosphatidic acid (PA or 1,2-diacyl-sn-glycerol 3-phosphate). Phosphatidic acid is transported to the mitochondrial outer membrane. Once in, it gets transported into the mitochondrial inner membrane. The phosphatidic acid reacts with cytidine triphosphate through a phosphatidate cytidyltransferase resulting in the release of a CDP-diacylglycerol (CDP-DG). The resulting compound reacts with a glycerol 3-phosphate through a CDP-diacylglycerol-glycerol-3-phosphate 3-phosphatidyltransferase resulting in the release of cytidine monophosphate and phosphatidylglycerophosphate (PGP). PGP reacts with phosphatidylglycerophosphatase GEP4 resulting in the release of phosphatidylglycerol (PG). PG reacts with a CDP-DG through a cardiolipin synthase resulting in the release of CL and cytidine monophosphate. Cardiolipin remodelling begins with the removal of an acyl chain to form 1-monolysocardiolipin (1-MLCL) via the lipase Cld1p. This is followed by the enzyme Taz1p transferring an acyl chain from a phospholipid (e.g. phosphatidylcholine) to reform cardiolipin.

Proteins
Glycerol-3-phosphate O-acyltransferase 2 (GPT2, P36148); Glycerol-3-phosphate O-acyltransferase 1 (SCT1, P32784); acyl-CoA:lyso-phospholipid acyltransferase (ALE1, Q08548); Probable 1-acyl-sn-glycerol-3-phosphate acyltransferase (SLC1, P33333); Lipase 4 (TGL4, P36165); Lysophosphatidic acid:oleoyl-CoA acyltransferase 1 (LOA1, Q06508); Lipase 5 (TGL5, Q12043); CDP-diacylglycerol--glycerol-3-phosphate 3-phosphatidyltransferase (PGS1, P25578); Phosphatidate cytidylyltransferase, mitochondrial (TAM41, P53230); Phosphatidylglycerophosphatase GEP4, mitochondrial (GEP4, P38812); Protein UPS1, mitochondrial (UPS1, Q05776); Mitochondrial distribution and morphology protein 34 (MDM34, P53083); Phosphatidate cytidylyltransferase (CDS1, P38221); Mitochondrial distribution and morphology protein 35 (MDM35, O60200); Maintenance of mitochondrial morphology protein 1 (MMM1, P41800); Mitochondrial distribution and morphology protein 10 (MDM10, P18409); Mitochondrial distribution and morphology protein 12 (MDM12, Q92328); Cardiolipin synthase (CMP-forming) (CRD1, Q07560); lipase Cldp1 (CENPK1137D_3078, N1P9W4); transacylase Taz1p (CENPK1137D_1833, N1NWI7)

Metabolites
(2E)-Hexadecenoyl-CoA; 1-MLCL(0:0/16:0/16:0/16:0); 1-palmitoylglycerol 3-phosphate; 2-MLCL(16:0/16:0/16:0/0:0); CDP-DG(14:0/14:0); CDP-DG(16:1(11Z)/18:1(9Z)); CL(14:0/14:0/16:1(11Z)/18:1(9Z)); Coenzyme A; Cytidine monophosphate; Cytidine triphosphate; Glycerol 3-phosphate; Glycerone phosphate; Hydrogen Ion; NADP; NADPH; PA(14:0/14:0); PG(14:0/14:0); PGP(14:0/14:0); Palmityl-CoA; Phosphate; Pyrophosphate; Water

Reactions
1. Hydrogen Ion + Glycerone phosphate + NADPH => NADP + Glycerol 3-phosphate
2. (2E)-Hexadecenoyl-CoA + Glycerol 3-phosphate => Coenzyme A + 1-palmitoylglycerol 3-phosphate; catalyst: Glycerol-3-phosphate O-acyltransferase (GPT2, SCT1)
3. Palmityl-CoA + 1-palmitoylglycerol 3-phosphate => Coenzyme A + PA(14:0/14:0); catalyst: oleoyl-CoA: lysophosphatidate acyltransferase (LOA1, ALE1, TGL4, SLC1, TGL5)
4. Transport: PA(14:0/14:0) [Mitochondrial Outer Membrane] => PA(14:0/14:0) [Inner Membrane]; transporter: Ups1/Mdm35p heterodimer (UPS1, MDM35)
5. Transport: PA(14:0/14:0) [Endoplasmic Reticulum] => PA(14:0/14:0) [Mitochondrial Outer Membrane]; transporter: ERMES COMPLEX (MMM1, MDM12, MDM10, MDM34)
6. PA(14:0/14:0) + Cytidine triphosphate + Hydrogen Ion => CDP-DG(14:0/14:0) + Pyrophosphate; catalyst: Phosphatidate cytidylyltransferase (CDS1, TAM41); EC 2.7.7.41
7. CDP-DG(14:0/14:0) + Glycerol 3-phosphate => Cytidine monophosphate + Hydrogen Ion + PGP(14:0/14:0); catalyst: CDP-diacylglycerol--glycerol-3-phosphate 3-phosphatidyltransferase (PGS1); EC 2.7.8.5
8. Water + PGP(14:0/14:0) => PG(14:0/14:0) + Phosphate; catalyst: Phosphatidylglycerophosphatase GEP4, mitochondrial (GEP4); EC 3.1.3.27
9. CDP-DG(16:1(11Z)/18:1(9Z)) + PG(14:0/14:0) => Cytidine monophosphate + CL(14:0/14:0/16:1(11Z)/18:1(9Z)) + Hydrogen Ion; catalyst: Cardiolipin synthase (CMP-forming) (CRD1); EC 2.7.8.41
10. CL(14:0/14:0/16:1(11Z)/18:1(9Z)) => CL(14:0/14:0/16:1(11Z)/18:1(9Z)) (the change is not specified)
11. CL(14:0/14:0/16:1(11Z)/18:1(9Z)) => 1-MLCL(0:0/16:0/16:0/16:0); catalyst: lipase Cldp1 (CENPK1137D_3078)
12. 1-MLCL(0:0/16:0/16:0/16:0) => 2-MLCL(16:0/16:0/16:0/0:0)
13. 2-MLCL(16:0/16:0/16:0/0:0) => 2-MLCL(16:0/16:0/16:0/0:0) (the change is not specified)
14. 2-MLCL(16:0/16:0/16:0/0:0) => CL(14:0/14:0/16:1(11Z)/18:1(9Z)); catalyst: transacylase Taz1p (CENPK1137D_1833)

Pathway: Cardiolipin Biosynthesis CL(14:0/14:0/16:1(11Z)/18:1(9Z)) (SMP0007318, PW008176)